Sulfur metabolism in Hutsoniella sourekii ATCC 700629
Subsystem of 1408438.3 (emmamglass/ProbioticsAndWomensHealth), a genome-scale metabolic model of Hutsoniella sourekii ATCC 700629. It holds 4 reactions and 5 genes.
The model file names no subsystems; reactions are grouped by the subsystem or pathway that their identifiers have in BiGG, VMH, KEGG or MetaCyc, so a group may be only a fragment of its pathway.
Gene identifiers with a prefix, such as mtai:Mtai_v1c00200, appear to be sequence matches in KEGG and can belong to other species.

- HCN + H2S2O3 <=> Thiocyanate + H+ + Sulfite in the cytosol. thiosulfate:cyanide sulfurtranserase (EC 2.8.1.1), encoded by mtai:Mtai_v1c00200 or frc:KX01_414.
- Alkanesulfonate + O2 + FMNH2 <=> H2O + FMN + Sulfite + RCHO in the cytosol. alkanesulfonate, reduced-FMN:oxygen oxidoreductase (EC 1.14.14.5), encoded by pam:PANA_1376.
- H2O + 3-phosphoadenylylsulfate => Phosphate + APS in the cytosol. 3'-Phospho-5'-Adenylyl Sulfate 3'-Phosphohydrolase (EC 3.1.3.7), encoded by mge:MG_371 or abae:CL176_07760.
- H2O + Homocysteine => NH3 + H+ + 2-Oxobutyrate + H2S in the cytosol. L-Homocysteine Hydrogen-Sulfide-Lyase (Deaminating; 2-Oxobutanoate-Forming) (EC 4.4.1.2), no gene assigned.